Transport, extracellular in Staphylococcus aureus M1188 (part 2 of 2)
Subsystem of AGORA2 Staphylococcus aureus M1188, a genome-scale metabolic model of Staphylococcus aureus M1188, version 2.01. It holds 188 reactions and 145 genes.

88. Glycyl-L-proline transport via ABC system (GLYPROabc)
   ATP [cytosol] + Glycylproline [extracellular space] + H2O [cytosol] → ADP [cytosol] + Glycylproline [cytosol] + H+ [cytosol] + phosphate [cytosol]
   Genes: (U71_RS06325 or U71_RS06345) or (U71_RS06315 or U71_RS06355) or (U71_RS06320 or U71_RS06340) or U71_RS13975 or (U71_RS06330 or U71_RS16300 or U71_RS06335)

89. Glycyl-L-tyrosine transport via ABC system (GLYTYRabc)
   ATP [cytosol] + Glycyl-L-tyrosine [extracellular space] + H2O [cytosol] → ADP [cytosol] + Glycyl-L-tyrosine [cytosol] + H+ [cytosol] + phosphate [cytosol]
   Genes: (U71_RS06325 or U71_RS06345) or (U71_RS06315 or U71_RS06355) or (U71_RS06340 or U71_RS06320) or U71_RS13975 or (U71_RS06330 or U71_RS06335 or U71_RS16300)

90. Glycine Reversible Transport via Proton Symport (GLYt2r)
   Glycine [extracellular space] + H+ [extracellular space] ⇌ Glycine [cytosol] + H+ [cytosol]
   Genes: 1158473.3.1221_7.peg or 1158473.3.1937_7.peg

91. H2O Transport via Diffusion (H2Ot)
   H2O [extracellular space] ⇌ H2O [cytosol]

92. h2s transport (diffusion) (H2St)
   Hydrogen sulfide [extracellular space] ⇌ Hydrogen sulfide [cytosol]

93. Heme transport via ABC system (HEMEti), EC 3.6.3.41
   ATP [cytosol] + H2O [cytosol] + Protoheme [extracellular space] → ADP [cytosol] + H+ [cytosol] + Protoheme [cytosol] + phosphate [cytosol]
   Genes: U71_RS12565 and U71_RS12570 and (U71_RS12575 or U71_RS06560 or U71_RS15705)

94. Mercury (Hg+2) ABC transporter (HG2abc)
   ATP [cytosol] + H2O [cytosol] + Hg2+ [cytosol] → ADP [cytosol] + H+ [cytosol] + Hg2+ [extracellular space] + phosphate [cytosol]
   Genes: U71_RS14415

95. Transport of L-Histidine by Y+ Transporter (HISCAT1)
   L-histidine [cytosol] ⇌ L-histidine [extracellular space]
   Genes: 1158473.3.1816_16.peg

96. L-isoleucine reversible transport via proton symport (ILEt2r)
   H+ [extracellular space] + L-isoleucine [extracellular space] ⇌ H+ [cytosol] + L-isoleucine [cytosol]
   Genes: U71_RS16055 or U71_RS08405 or U71_RS16620

97. Transport of L-Isoleucine  via Sodium Symport (ILEt4)
   L-isoleucine [extracellular space] + Sodium [extracellular space] → L-isoleucine [cytosol] + Sodium [cytosol]
   Genes: 1158473.3.2499_27.peg

98. Inosine Transport in via Proton Symport, Reversible (INSt2)
   H+ [extracellular space] + Inosine [extracellular space] ⇌ H+ [cytosol] + Inosine [cytosol]
   Genes: U71_RS04125

99. Lactose transport via PEP:Pyr PTS (LACpts), EC 2.8.3.1
   Lactose [extracellular space] + Phosphoenolpyruvate [cytosol] → Lactose 6-phosphate [cytosol] + Pyruvate [cytosol]
   Genes: U71_RS12640 or U71_RS12645 or U71_RS12640

100. L-leucine reversible transport via proton symport (LEUt2r)
   H+ [extracellular space] + L-leucine [extracellular space] ⇌ H+ [cytosol] + L-leucine [cytosol]
   Genes: U71_RS16620 or U71_RS08405 or U71_RS16055

101. Transport of L-Leucine via Sodium Symport (LEUt4)
   L-leucine [extracellular space] + Sodium [extracellular space] → L-leucine [cytosol] + Sodium [cytosol]
   Genes: 1158473.3.2499_27.peg

102. L-lysine transport out via proton antiport (cytoplasm to extracellular) (LYSt3)
   H+ [extracellular space] + L-lysine [cytosol] → H+ [cytosol] + L-lysine [extracellular space]
   Genes: U71_RS05515

103. L-Lactate Reversible Transport via Proton Symport (L_LACt2r)
   H+ [extracellular space] + L-lactate [extracellular space] ⇌ H+ [cytosol] + L-lactate [cytosol]
   Genes: U71_RS13485 or U71_RS15680

104. na1[c]/malate symporter (MALNAt)
   L-malate [extracellular space] + Sodium [extracellular space] ⇌ L-malate [cytosol] + Sodium [cytosol]
   Genes: U71_RS15095

105. L-malate reversible transport via proton symport (MALt2r)
   H+ [extracellular space] + L-malate [extracellular space] ⇌ H+ [cytosol] + L-malate [cytosol]
   Genes: U71_RS15095

106. maltohexaose transport via ABC system (MALTHXabc)
   ATP [cytosol] + H2O [cytosol] + Maltohexaose [extracellular space] → ADP [cytosol] + H+ [cytosol] + Maltohexaose [cytosol] + phosphate [cytosol]
   Genes: U71_RS16195 or U71_RS16200 or U71_RS16185 or U71_RS16190

107. Maltotriose transport via ABC system (MALTTRabc), EC 3.6.3
   ATP [cytosol] + H2O [cytosol] + maltotriose [extracellular space] → ADP [cytosol] + H+ [cytosol] + maltotriose [cytosol] + phosphate [cytosol]
   Genes: U71_RS16200 and U71_RS16195 and U71_RS16190 and U71_RS16185

108. maltose transport via ABC system (MALTabc), EC 3.6.3.19
   ATP [cytosol] + H2O [cytosol] + Maltose [extracellular space] → ADP [cytosol] + H+ [cytosol] + Maltose [cytosol] + phosphate [cytosol]
   Genes: U71_RS16185 or U71_RS16185 or (U71_RS16200 and U71_RS16195 and U71_RS16190)

109. maltose transport via PEP:Pyr PTS (MALTpts)
   Maltose [extracellular space] + Phosphoenolpyruvate [cytosol] → Maltose 6-phosphate [cytosol] + Pyruvate [cytosol]
   Genes: U71_RS16325 and unknown gene and U71_RS06790 and U71_RS16325

110. Mannose-6-phosphate transport via phosphate antiport (MAN6Pt6_2)
   D-Mannose 6-phosphate [extracellular space] + 2 phosphate [cytosol] → D-Mannose 6-phosphate [cytosol] + 2 phosphate [extracellular space]
   Genes: U71_RS16225

111. mannose transport via ABC transporter (MANabc)
   ATP [cytosol] + H2O [cytosol] + D-Mannose [extracellular space] → ADP [cytosol] + H+ [cytosol] + D-Mannose [cytosol] + phosphate [cytosol]

112. D-mannose transport via PEP:Pyr PTS (MANpts)
   D-Mannose [extracellular space] + Phosphoenolpyruvate [cytosol] → D-Mannose 6-phosphate [cytosol] + Pyruvate [cytosol]
   Genes: U71_RS14835 and U71_RS14835 and U71_RS06790 and U71_RS14835 and unknown gene

113. L-methionyl-L-alanine transport via ABC system (METALAabc)
   ATP [cytosol] + H2O [cytosol] + L-methionyl-L-alanine [extracellular space] → ADP [cytosol] + H+ [cytosol] + L-methionyl-L-alanine [cytosol] + phosphate [cytosol]
   Genes: (U71_RS06345 or U71_RS06325) or (U71_RS06315 or U71_RS06355) or (U71_RS06340 or U71_RS06320) or U71_RS13975 or (U71_RS06335 or U71_RS16300 or U71_RS06330)

114. D-methionine transport via ABC system (METDabc)
   ATP [cytosol] + H2O [cytosol] + D-Methionine [extracellular space] → ADP [cytosol] + H+ [cytosol] + D-Methionine [cytosol] + phosphate [cytosol]
   Genes: unknown gene and (U71_RS05585 or U71_RS17260) and (U71_RS17255 or U71_RS05580)

115. L-methionine S-oxide transport via ABC system (METSOX1abc)
   ATP [cytosol] + H2O [cytosol] + L-Methionine Sulfoxide [extracellular space] → ADP [cytosol] + H+ [cytosol] + L-Methionine Sulfoxide [cytosol] + phosphate [cytosol]
   Genes: unknown gene and (U71_RS17260 or U71_RS05585) and (U71_RS17255 or U71_RS05580)

116. L-methionine R-oxide transport via ABC system (METSOX2abc)
   ATP [cytosol] + H2O [cytosol] + L-methionine-R-sulfoxide [extracellular space] → ADP [cytosol] + H+ [cytosol] + L-methionine-R-sulfoxide [cytosol] + phosphate [cytosol]
   Genes: (U71_RS17255 or U71_RS05580) and (U71_RS17260 or U71_RS05585) and unknown gene

117. L-methionine transport via ABC system (METabc)
   ATP [cytosol] + H2O [cytosol] + L-methionine [extracellular space] → ADP [cytosol] + H+ [cytosol] + L-methionine [cytosol] + phosphate [cytosol]
   Genes: 1158473.3.2178_28.peg or 1158473.3.2179_27.peg or 1158473.3.2180_26.peg or 1158473.3.2628_23.peg or 1158473.3.294_23.peg

118. L-methionine reversible transport via proton symport (METt2r)
   H+ [extracellular space] + L-methionine [extracellular space] ⇌ H+ [cytosol] + L-methionine [cytosol]
   Genes: 1158473.3.1826.peg

119. Menaquinone Secretion/ Uptake (Menaquinone 8) (MK8t)
   Menaquinone 8 [cytosol] ⇌ Menaquinone 8 [extracellular space]

120. mannitol transport via PEP:Pyr PTS (MNLpts)
   D-Mannitol [extracellular space] + Phosphoenolpyruvate [cytosol] → D-Mannitol 1-phosphate [cytosol] + Pyruvate [cytosol]
   Genes: unknown gene and U71_RS12435 and U71_RS12445 and U71_RS06790 and U71_RS12435

121. manganese transport via ABC system (MNabc), EC 3.6.3.35
   ATP [cytosol] + H2O [cytosol] + Mn2+ [extracellular space] → ADP [cytosol] + H+ [cytosol] + Mn2+ [cytosol] + phosphate [cytosol]
   Genes: U71_RS04675 and U71_RS04665 and unknown gene and U71_RS04670

122. manganese transport in via proton symport (MNt2)
   H+ [extracellular space] + Mn2+ [extracellular space] → H+ [cytosol] + Mn2+ [cytosol]
   Genes: U71_RS06895

123. Menaquinone 7 secretion (MQN7te)
   Menaquinone 7 [cytosol] → Menaquinone 7 [extracellular space]

124. Nicotinic acid transport by proton symport reversible (NACt2r)
   H+ [cytosol] + Nicotinate [cytosol] ⇌ H+ [extracellular space] + Nicotinate [extracellular space]

125. sodium transport out via proton antiport (NAt3)
   H+ [extracellular space] + Sodium [cytosol] → H+ [cytosol] + Sodium [extracellular space]
   Genes: (U71_RS04655 or U71_RS06425 or U71_RS13840) or (U71_RS13155 and (U71_RS04655 or U71_RS06425 or U71_RS13840))

126. Nicotinamide transport by proton symport reversible (NCAMt2r)
   H+ [cytosol] + Nicotinamide [cytosol] ⇌ H+ [extracellular space] + Nicotinamide [extracellular space]

127. Transport of Ammonium ion (NH4tb), EC 3.2.1.18
   Ammonium [extracellular space] ⇌ Ammonium [cytosol]

128. nickel transport via ABC system (NIabc), EC 3.6.3.24
   ATP [cytosol] + H2O [cytosol] + nickel [extracellular space] → ADP [cytosol] + H+ [cytosol] + nickel [cytosol] + phosphate [cytosol]
   Genes: U71_RS15110

129. nitrate transport in via proton symport (NO3t2)
   H+ [extracellular space] + Nitrate [extracellular space] → H+ [cytosol] + Nitrate [cytosol]
   Genes: U71_RS13585

130. nitrate transport in via nitrite antiport (NO3t7)
   Nitrite [cytosol] + Nitrate [extracellular space] → Nitrite [extracellular space] + Nitrate [cytosol]
   Genes: 1158473.3.1888_15.peg

131. O2 transport in via diffusion (O2t5i)
   O2 [extracellular space] → O2 [cytosol]

132. Lead (Pb+2) ABC transporter (PBt)
   ATP [cytosol] + H2O [cytosol] + Lead [cytosol] → ADP [cytosol] + H+ [cytosol] + Lead [extracellular space] + phosphate [cytosol]
   Genes: U71_RS14415

133. pimelate transport via diffusion, reversible (PIMEtr)
   Pimelate [extracellular space] ⇌ Pimelate [cytosol]

134. phosphate transport via ABC system (PIabc), EC 3.6.3.27
   ATP [cytosol] + H2O [cytosol] + phosphate [extracellular space] → ADP [cytosol] + H+ [cytosol] + 2 phosphate [cytosol]
   Genes: U71_RS08305 and U71_RS08300 and U71_RS08315 and U71_RS08310

135. Transport of Orthophosphate (PIt6b), EC 3.2.1.18
   H+ [extracellular space] + phosphate [extracellular space] ⇌ H+ [cytosol] + phosphate [cytosol]
   Genes: U71_RS04825

136. Pantothenate sodium symporter (PNTOt4)
   Sodium [extracellular space] + (R)-Pantothenate [extracellular space] → Sodium [cytosol] + (R)-Pantothenate [cytosol]
   Genes: 1158473.3.1423_1.peg

137. Diphosphate export via proton symport (PPIt2e)
   H+ [cytosol] + Diphosphate [cytosol] → H+ [extracellular space] + Diphosphate [extracellular space]
   Genes: U71_RS04825

138. Transport of Proline via Pat4 (PROPAT4te)
   L-proline [extracellular space] ⇌ L-proline [cytosol]
   Genes: U71_RS04385

139. L proline transport in via proton symport (PROt2)
   H+ [extracellular space] + L-proline [extracellular space] → H+ [cytosol] + L-proline [cytosol]
   Genes: U71_RS04385

140. Na+/Proline-L Symporter (PROt4)
   Sodium [extracellular space] + L-proline [extracellular space] → Sodium [cytosol] + L-proline [cytosol]
   Genes: U71_RS11310

141. Putrescine-ABC transport (PTRCabc), EC 3.6.3.31
   ATP [cytosol] + H2O [cytosol] + Putrescine [extracellular space] → ADP [cytosol] + H+ [cytosol] + phosphate [cytosol] + Putrescine [cytosol]
   Genes: unknown gene and U71_RS06875 and U71_RS06870 and U71_RS06865 and unknown genes and U71_RS06880

142. riboflavin transport in via proton symport reversible (RIBFLVt2r)
   H+ [extracellular space] + Riboflavin [extracellular space] ⇌ H+ [cytosol] + Riboflavin [cytosol]
   Genes: U71_RS08770

143. salicin transport via PEP:Pyr PTS (SALCpts)
   Phosphoenolpyruvate [cytosol] + Salicin [extracellular space] → Pyruvate [cytosol] + Salicin 6-phosphate [cytosol]
   Genes: unknown genes and U71_RS06790 and unknown gene

144. D sorbitol transport via PEPPyr PTS (SBTpts)
   Phosphoenolpyruvate [cytosol] + D-glucitol [extracellular space] → Pyruvate [cytosol] + D-Sorbitol 6-phosphate [cytosol]
   Genes: unknown gene and U71_RS06790 and unknown genes

145. L-serine reversible transport via proton symport (SERt2r)
   H+ [extracellular space] + L-serine [extracellular space] ⇌ H+ [cytosol] + L-serine [cytosol]
   Genes: U71_RS10120 or U71_RS13835

146. Siroheme transport via ABC system (SHEMEabc)
   ATP [cytosol] + H2O [cytosol] + Siroheme [extracellular space] → ADP [cytosol] + H+ [cytosol] + phosphate [cytosol] + Siroheme [cytosol]

147. sulfate transport in via proton symport (SO4t2)
   H+ [extracellular space] + sulfate [extracellular space] ⇌ H+ [cytosol] + sulfate [cytosol]

148. spermidine transport via ABC system (SPMDabc), EC 3.6.3.31
   ATP [cytosol] + H2O [cytosol] + Spermidine [extracellular space] → ADP [cytosol] + H+ [cytosol] + phosphate [cytosol] + Spermidine [cytosol]
   Genes: U71_RS06875 and unknown gene and U71_RS06865 and U71_RS06870 and unknown genes and U71_RS06880

149. succinate transport via proton symport (SUCCt2r)
   H+ [extracellular space] + Succinate [extracellular space] ⇌ H+ [cytosol] + Succinate [cytosol]

150. sucrose transport via PEP:Pyr PTS (SUCpts), EC 2.7.1.69
   Phosphoenolpyruvate [cytosol] + Sucrose [extracellular space] → Pyruvate [cytosol] + Sucrose 6-phosphate [cytosol]
   Genes: U71_RS13540 and unknown gene and U71_RS13540 and U71_RS06790

151. Thymidine Transport in via Proton Symport Reversible (THMDt2r)
   H+ [extracellular space] + Thymidine [extracellular space] ⇌ H+ [cytosol] + Thymidine [cytosol]
   Genes: U71_RS04125

152. Thymidine Transport in via Sodium Symport (THMDt4)
   Sodium [extracellular space] + Thymidine [extracellular space] → Sodium [cytosol] + Thymidine [cytosol]
   Genes: U71_RS16655

153. thiamine transport via ABC system (THMabc)
   ATP [cytosol] + H2O [cytosol] + Thiamin [extracellular space] → ADP [cytosol] + H+ [cytosol] + phosphate [cytosol] + Thiamin [cytosol]

154. Thiamine Transprot (Passive - Red Blood Cell) (THMtrbc)
   Thiamin [extracellular space] ⇌ Thiamin [cytosol]

155. Trimethylamine N-oxide transport via proton symport, reversible (TMAOt2r)
   H+ [extracellular space] + Trimethylamine N-oxide [extracellular space] ⇌ H+ [cytosol] + Trimethylamine N-oxide [cytosol]

156. Trimethylamine transport via proton symport, reversible (TMAt2r)
   H+ [extracellular space] + trimethylamine [extracellular space] ⇌ H+ [cytosol] + trimethylamine [cytosol]

157. trehalose transport via PEP:Pyr PTS (TREpts), EC 2.7.1.69
   Phosphoenolpyruvate [cytosol] + Trehalose [extracellular space] → Pyruvate [cytosol] + alpha,alpha-Trehalose 6-phosphate [cytosol]
   Genes: U71_RS17315 and U71_RS06790 and U71_RS17315 and unknown gene

158. uracil transport in via proton symport (URAt2)
   H+ [extracellular space] + uracil [extracellular space] → H+ [cytosol] + uracil [cytosol]
   Genes: U71_RS07360

159. Urea Transport via Facilitate Diffusion (UREAt)
   Urea [extracellular space] ⇌ Urea [cytosol]
   Genes: U71_RS13090

160. Uridine Transport in via Proton Symport Reversible (URIt2r)
   H+ [extracellular space] + Uridine [extracellular space] ⇌ H+ [cytosol] + Uridine [cytosol]
   Genes: U71_RS04125

161. Uridine Transport in via Sodium Symport (URIt4)
   Sodium [extracellular space] + Uridine [extracellular space] → Sodium [cytosol] + Uridine [cytosol]
   Genes: U71_RS16655

162. L-valine reversible transport via proton symport (VALt2r)
   H+ [extracellular space] + L-valine [extracellular space] ⇌ H+ [cytosol] + L-valine [cytosol]
   Genes: U71_RS16055 or U71_RS08405 or U71_RS16620

163. L-Valine Transport in via Sodium Symport (VALt4)
   Sodium [extracellular space] + L-valine [extracellular space] → Sodium [cytosol] + L-valine [cytosol]
   Genes: 1158473.3.2499_27.peg

164. xanthine transport in via proton symport (XANt2)
   H+ [extracellular space] + Xanthine [extracellular space] → H+ [cytosol] + Xanthine [cytosol]
   Genes: 1158473.3.2581.peg

165. zinc transport via ABC system (ZNabc), EC 3.6.3.5
   ATP [cytosol] + H2O [cytosol] + Zinc [extracellular space] → ADP [cytosol] + H+ [cytosol] + phosphate [cytosol] + Zinc [cytosol]
   Genes: U71_RS09420 and unknown gene and U71_RS09425

166. Major Facilitator (Mfs) Tcdb:2.A.18.6.3 (r1144)
   L-glutamate [extracellular space] + Sodium [extracellular space] → L-glutamate [cytosol] + Sodium [cytosol]
   Genes: U71_RS13375

167. Free Diffusion (r1421)
   formaldehyde [extracellular space] ⇌ formaldehyde [cytosol]

168. Major Facilitator(MFS) TCDB:2.A.1.14.6 (r2137)
   Chloride [extracellular space] ⇌ Chloride [cytosol]

169. 7-Aminoclonazepam transport, reversible, hypothetical reaction (t7ACZP)
   7-Aminoclonazepam [extracellular space] ⇌ 7-Aminoclonazepam [cytosol]

170. 7-Amino Nitrozepam transport, reversible, hypothetical reaction (tANZP)
   7-Amino Nitrozepam [extracellular space] ⇌ 7-Amino Nitrozepam [cytosol]

171. Chloramphenicol transport, reversible, hypothetical reaction (tCAP)
   Chloramphenicol [extracellular space] ⇌ Chloramphenicol [cytosol]

172. Clonazepam transport, reversible, hypothetical reaction (tCZP)
   Clonazepam [extracellular space] ⇌ Clonazepam [cytosol]

173. Nitrosochloramphenicol transport, reversible, hypothetical reaction (tNCAP)
   Nitrosochloramphenicol [extracellular space] ⇌ Nitrosochloramphenicol [cytosol]

174. Nitrazepam transport, reversible, hypothetical reaction (tNZP)
   Nitrazepam, Benzalin, Neozepam [extracellular space] ⇌ Nitrazepam, Benzalin, Neozepam [cytosol]

175. Adenosylcobalamin transport via ABC system (ADOCBLabc)
   Adenosylcobalamin [extracellular space] + ATP [cytosol] + H2O [cytosol] → Adenosylcobalamin [cytosol] + ADP [cytosol] + H+ [cytosol] + phosphate [cytosol]
   Genes: 1158473.3.1677_55.peg or 1158473.3.93_55.peg

176. Release of B12 by SIMPle Diffusion (CBLTDe)
   Adenosylcobalamin [cytosol] → Adenosylcobalamin [extracellular space]

177. Cob(1)alamin transport via ABC system (CBL1abc), EC 3.6.3.33
   ATP [cytosol] + Cob(I)alamin [extracellular space] + H2O [cytosol] → ADP [cytosol] + Cob(I)alamin [cytosol] + H+ [cytosol] + phosphate [cytosol]

178. Cobalamin secretion (CBl1te)
   Cob(I)alamin [cytosol] → Cob(I)alamin [extracellular space]

179. Copper transport via ABC system (Cuabc), EC 3.6.3.4
   ATP [cytosol] + Cu2+ [extracellular space] + H2O [cytosol] → ADP [cytosol] + Cu2+ [cytosol] + H+ [cytosol] + phosphate [cytosol]
   Genes: U71_RS14415

180. Copper export via ATPase (Cut1), EC 3.6.3, 3.6.3.4
   ATP [cytosol] + Cu2+ [cytosol] + H2O [cytosol] → ADP [cytosol] + Cu2+ [extracellular space] + H+ [cytosol] + phosphate [cytosol]
   Genes: U71_RS14415

181. H+/K+ Gastric/Non-Gastric P-ATPase And ABC ATPase (HKt), EC 3.6.3.10, 3.6.3.12
   ATP [cytosol] + H2O [cytosol] + potassium [extracellular space] → ADP [cytosol] + H+ [extracellular space] + potassium [cytosol] + phosphate [cytosol]
   Genes: (U71_RS15530 or U71_RS12065) or (U71_RS15525 or U71_RS12070) or (U71_RS12060 or U71_RS15535)

182. potassium transport via uniport reversible (facilitated diffusion) (Kt1r)
   potassium [extracellular space] ⇌ potassium [cytosol]

183. potassium proton antiporter irreversible (Kt3)
   H+ [extracellular space] + potassium [cytosol] → H+ [cytosol] + potassium [extracellular space]
   Genes: U71_RS06810

184. ammonium transport out via K+ antiport (NH4t4)
   potassium [cytosol] + Ammonium [extracellular space] → potassium [extracellular space] + Ammonium [cytosol]
   Genes: U71_RS11890

185. magnesium transport via ABC system (MG2abc), EC 3.6.3.2
   ATP [cytosol] + H2O [cytosol] + magnesium [extracellular space] → ADP [cytosol] + H+ [cytosol] + magnesium [cytosol] + phosphate [cytosol]

186. magnesium transport in/out via permease (no H+) (MGt5)
   magnesium [cytosol] ⇌ magnesium [extracellular space]
   Genes: U71_RS13535 or U71_RS13385

187. D-ribose transport out via ABC system (RIBABCte)
   ATP [cytosol] + H2O [cytosol] + D-ribose [cytosol] → ADP [cytosol] + H+ [cytosol] + phosphate [cytosol] + D-ribose [extracellular space]
   Genes: unknown genes and U71_RS16460 and unknown gene

188. D-ribose transport via ABC system (RIBabc), EC 3.6.3.17
   ATP [cytosol] + H2O [cytosol] + D-ribose [extracellular space] → ADP [cytosol] + H+ [cytosol] + phosphate [cytosol] + D-ribose [cytosol]
   Genes: (unknown gene and U71_RS16460 and unknown genes or U71_RS16465